SRR9275310.asm1 (Gibbons-Lab/2021_microbiome_course_data): Purine metabolism
Organism: an organism or community that the file does not name
11 reactions and 7 genes.
The model file names no subsystems; reactions are grouped by the subsystem or pathway that their identifiers have in BiGG, VMH, KEGG or MetaCyc, so a group may be only a fragment of its pathway.

1. DGTP:pyruvate 2-O-phosphotransferase, cytosol, EC 2.7.1.40
   DGDP + H+ + Phosphoenolpyruvate => DGTP + Pyruvate  (cytosol)
   Genes: k141_195_69
   Rhea 30791, 30792; KEGG R01858; MetaNetX MNXR95613

2. ANTDR
   ATP + Reduced FMN => DATP + FMN C17H19N4O9P + H2O  (cytosol)
   Genes: k141_1217_48

3. AP3S
   ADP + ATP + 4 H+ => P1,P3-Bis(5-adenosyl) triphosphate + Diphosphate  (cytosol)
   Genes: k141_1745_31

4. TPHAP
   H2O + P1,P3-Bis(5-adenosyl) triphosphate => ADP + AMP + 5 H+  (cytosol)

5. ATAH_1
   Allantoate + H2O <=> (-)-Ureidoglycolate + Urea  (cytosol)

6. Deoxyguanosine kinase, EC 2.7.1.113, 2.7.1.145, 2.7.1.74
   ATP + Deoxyguanosine => ADP + DGMP + H+  (cytosol)
   Genes: k141_1217_37
   Rhea 19201, 19202; KEGG R01967; MetaNetX MNXR97323

7. GDPDPKE
   ATP + GTP + 6 H+ => AMP + PppGpp  (cytosol)
   Genes: k141_1411_32

8. PPGPPDPE
   H2O + PppGpp => GTP + 7 H+ + Diphosphate  (cytosol)
   Genes: k141_1411_32

9. Nucleoside diphosphate kinase  ATPIDP, EC 2.7.4.6
   ATP + IDP <=> ADP + ITP  (cytosol)
   Genes: k141_350_38 or k141_666_15
   Rhea 30347, 30348; KEGG R00722; MetaNetX MNXR101941

10. RNTR2_2
   Reduced FMN + GTP => DGTP + FMN C17H19N4O9P + H2O  (cytosol)
   Genes: k141_1217_48

11. DATP:pyruvate O2-phosphotransferase Purine metabolism EC:2.7.1.40
   DADP + H+ + Phosphoenolpyruvate => DATP + Pyruvate  (cytosol)
   Genes: k141_195_69
   Rhea 30727, 30728; KEGG R01138; MetaNetX MNXR97145

Genes: k141_195_69, k141_1217_48, k141_1745_31, k141_1217_37, k141_1411_32, k141_350_38, k141_666_15